One subsystem of Results_151012_glucose_0.25_iMM904_NADcorrected_1127_FTHFLm_YPD (tlawrence3/Tasmanian-Devil), a genome-scale metabolic model of Saccharomyces cerevisiae S288C: 6 reactions and 8 genes.
The model file names no subsystems; reactions are grouped by the subsystem or pathway that their identifiers have in BiGG, VMH, KEGG or MetaCyc, so a group may be only a fragment of its pathway.

reaction | equation | compartment | EC | gene rule | PMID
Homoserine dehydrogenase  NADH   irreversible | L Aspartate 4 semialdehyde + H + Nicotinamide adenine dinucleotide reduced -> L_Homoserine + NAD+ | cytosol | 1.1.1.3 | HOM6 [YJR139C] | -
Phosphoglycerate dehydrogenase | 3 Phospho D glycerate + NAD+ -> 3_Phosphohydroxypyruvate + H + Nicotinamide adenine dinucleotide reduced | cytosol | 1.1.1.95 | SER3 [YER081W] or SER33 [YIL074C] | -
Phosphoserine transaminase | 3_Phosphohydroxypyruvate + L_Glutamate -> 2_Oxoglutarate + O Phospho L serine | cytosol | 2.6.1.52 | SER1 [YOR184W] | -
Phosphoserine phosphatase (L-serine) | H2O + O Phospho L serine -> Phosphate + L_Serine | cytosol | 3.1.3.3 | SER2 [YGR208W] | -
Glycine hydroxymethyltransferase, reversible | L_Serine + 5 6 7 8 Tetrahydrofolate <-> Glycine + H2O + 5 10 Methylenetetrahydrofolate | cytosol | 2.1.2.1 | SHM2 [YLR058C] | -
L-serine deaminase | L_Serine -> Ammonium + Pyruvate | cytosol | 4.3.1.15, 4.3.1.17, 4.3.1.19 | CHA1 [YCL064C] or SDL1 [YIL168W] | -

Subsystem: Glycine and Serine Metabolism